# Cardiolipin Biosynthesis CL(a-13:0/18:2(9Z,11Z)/i-24:0/i-17:0) (SMP0043637, PW044541)

Organism: Homo sapiens
Category: Disease

## Description
Cardiolipin (CL) is an important component of the inner mitochondrial membrane where it constitutes about 20% of the total lipid composition. It is essential for the optimal function of numerous enzymes that are involved in mitochondrial energy metabolism. (Wikipedia) Cardiolipin biosynthesis occurs mainly in the mitochondria, but there also exists an alternative synthesis route for CDP-diacylglycerol that takes place in the endoplasmic reticulum. This second route may supplement this pathway. All membrane-localized enzymes are coloured dark green in the image. First, dihydroxyacetone phosphate (or glycerone phosphate) from glycolysis is used by the cytosolic enzyme glycerol-3-phosphate dehydrogenase [NAD(+)] to synthesize sn-glycerol 3-phosphate. Second, the mitochondrial outer membrane enzyme glycerol-3-phosphate acyltransferase esterifies an acyl-group to the sn-1 position of sn-glycerol 3-phosphate to form 1-acyl-sn-glycerol 3-phosphate (lysophosphatidic acid or LPA). Third, the enzyme 1-acyl-sn-glycerol-3-phosphate acyltransferase converts LPA into phosphatidic acid (PA or 1,2-diacyl-sn-glycerol 3-phosphate) by esterifying an acyl-group to the sn-2 position of the glycerol backbone. PA is then transferred to the inner mitochondrial membrane to continue cardiolipin synthesis. Fourth, magnesium-dependent phosphatidate cytidylyltransferase catalyzes the conversion of PA into CDP-diacylglycerol. Fifth, CDP-diacylglycerol--glycerol-3-phosphate 3-phosphatidyltransferase synthesizes phosphatidylglycerophosphate (PGP). Sixth, phosphatidylglycerophosphatase and protein-tyrosine phosphatase dephosphorylates PGP to form phosphatidylglycerol (PG). Last, cardiolipin synthase catalyzes the synthesis of cardiolipin by transferring a phosphatidyl group from a second CDP-diacylglycerol to PG. It requires a divalent metal cation cofactor. Newly synthesized cardiolipins undergo remodeling, a process carried out by the enzyme tafazzin. A mutated tafazzin gene disrupts this post-synthetic remodeling and causes Barth syndrome (BTHS), an X-linked human disease (PMID: 16973164). BTHS patients seem to lack acyl specificity and consequently, many potential cardiolipin species can exist (PMID: 16226238).

## Proteins
Phosphatidate cytidylyltransferase 2 (CDS2, O95674); Cardiolipin synthase (CRLS1, Q9UJA2); CDP-diacylglycerol--glycerol-3-phosphate 3-phosphatidyltransferase, mitochondrial (PGS1, Q32NB8); Glycerol-3-phosphate acyltransferase 1, mitochondrial (GPAM, Q9HCL2); Glycerol-3-phosphate dehydrogenase [NAD(+)], cytoplasmic (GPD1, P21695); Phosphatidylglycerophosphatase and protein-tyrosine phosphatase 1 (PTPMT1, Q8WUK0); 1-acyl-sn-glycerol-3-phosphate acyltransferase epsilon (AGPAT5, Q9NUQ2)

## Metabolites
(9Z,11Z)-Octadecadienoyl-CoA; Anteisotridecanoyl-CoA; CDP-DG(a-13:0/18:2(9Z,11Z)); CDP-DG(i-24:0/i-17:0); CL(a-13:0/18:2(9Z,11Z)/i-24:0/i-17:0); Coenzyme A; Cytidine monophosphate; Cytidine triphosphate; Dihydroxyacetone phosphate; Glycerol 3-phosphate; Hydrogen Ion; LPA(a-13:0/0:0); NAD; NADH; PA(a-13:0/18:2(9Z,11Z)); PG(a-13:0/18:2(9Z,11Z)); PGP(a-13:0/18:2(9Z,11Z)); Phosphate; Pyrophosphate; Water

## Steps
1. NADH + Dihydroxyacetone phosphate + Hydrogen Ion => NAD + Glycerol 3-phosphate; enzyme: Glycerol-3-phosphate dehydrogenase [NAD(+)], cytoplasmic (GPD1)
2. Anteisotridecanoyl-CoA + Glycerol 3-phosphate => Coenzyme A + LPA(a-13:0/0:0); enzyme: Glycerol-3-phosphate acyltransferase 1, mitochondrial (GPAM)
3. LPA(a-13:0/0:0) + (9Z,11Z)-Octadecadienoyl-CoA => Coenzyme A + PA(a-13:0/18:2(9Z,11Z)); enzyme: 1-acyl-sn-glycerol-3-phosphate acyltransferase epsilon (AGPAT5)
4. Cytidine triphosphate + PA(a-13:0/18:2(9Z,11Z)) => CDP-DG(a-13:0/18:2(9Z,11Z)) + Pyrophosphate; enzyme: Phosphatidate cytidylyltransferase 2 (CDS2); EC 2.7.7.41
5. CDP-DG(a-13:0/18:2(9Z,11Z)) + Glycerol 3-phosphate => Cytidine monophosphate + PGP(a-13:0/18:2(9Z,11Z)); enzyme: CDP-diacylglycerol--glycerol-3-phosphate 3-phosphatidyltransferase, mitochondrial (PGS1); EC 2.7.8.5
6. Water + PGP(a-13:0/18:2(9Z,11Z)) => PG(a-13:0/18:2(9Z,11Z)) + Phosphate; enzyme: Phosphatidylglycerophosphatase and protein-tyrosine phosphatase 1 (PTPMT1)
7. PG(a-13:0/18:2(9Z,11Z)) + CDP-DG(i-24:0/i-17:0) => Cytidine monophosphate + CL(a-13:0/18:2(9Z,11Z)/i-24:0/i-17:0); enzyme: Cardiolipin synthase (CRLS1)

## Linked pathways
Glycolysis via Dihydroxyacetone phosphate

## References
PMID 16678169, PMID 21173190, PMID 22409430, PMID 18238778, PMID 16460752, PMID 24549054, PMID 7772607, PMID 14702039, PMID 17974005